Slophii42_110 (maureencarey/paradigm): Reactions with no subsystem
Organism: an organism or community that the file does not name
15 reactions and 1 gene.

1. Glutaredoxin reductase (GRXR), EC 1.8.4.2
   Glutaredoxin (oxidized) + 2 Reduced glutathione -> Glutaredoxin (reduced) + Oxidized glutathione  (cytoplasm)
   Genes: SLOPH_395-t26_1-p1

2. protein aggregate reaction for biomass (protein_bm)
   0.1364 L-Alanyl-tRNA(Ala) + 0.1349 L-Arginyl-tRNA(Arg) + 0.6245 L-Asparaginyl-tRNA(Asn) + 0.2994 L-Aspartyl-tRNA(Asp) + 0.0674 L-Cysteinyl-tRNA(Cys) + 0.1 N Formylmethionyl tRNA + 0.1353 L-Glutaminyl-tRNA(Gln) + 0.3505 L-Glutamyl-tRNA(Glu) + 0.1827 Glycyl-tRNA(Gly) + 0.1063 L-Histidyl-tRNA(His) + 0.3566 L-Isoleucyl-tRNA(Ile) + 0.3405 L-Leucyl-tRNA(Leu) + 0.5124 L-Lysine-tRNA (Lys) + 0.1019 L-Methionyl-tRNA (Met) + 0.1823 L-Phenylalanyl-tRNA(Phe) + 0.1085 L-Prolyl-tRNA(Pro) + 0.3055 L-Seryl-tRNA(Ser) + 0.2045 L-Threonyl-tRNA(Thr) + 0.02095 L-Tryptophanyl-tRNA(Trp) + 0.1379 L-Tyrosyl-tRNA(Tyr) + 0.203 L-Valyl-tRNA(Val) -> protein  (cytoplasm)

3. dgl_prod6
   1 2 Diacyl sn glycerol dihexadec 9 enoyl n C161 -> diacyl - phosphatidylglycerol (total)  (cytoplasm)

4. lipid aggregate reaction for biomass (lipid_bm)
   diacyl - phosphatidylglycerol (total) -> lipid  (cytoplasm)

5. dgl_prod3
   1 2 Diacyl sn glycerol ditetradecanoyl n C140 -> diacyl - phosphatidylglycerol (total)  (cytoplasm)

6. dgl_prod2
   1 2 Diacyl sn glycerol didodecanoyl n C120 -> diacyl - phosphatidylglycerol (total)  (cytoplasm)

7. dgl_prod4
   1 2 Diacyl sn glycerol ditetradec 7 enoyl n C141 -> diacyl - phosphatidylglycerol (total)  (cytoplasm)

8. dgl_prod1
   diacylglycerols (total) -> diacyl - phosphatidylglycerol (total)  (cytoplasm)

9. dgl_prod7
   1 2 Diacyl sn glycerol dioctadecanoyl n C180 -> diacyl - phosphatidylglycerol (total)  (cytoplasm)

10. dgl_prod8
   1 2 Diacyl sn glycerol dioctadec 11 enoyl n C181 -> diacyl - phosphatidylglycerol (total)  (cytoplasm)

11. dgl_prod5
   1 2 Diacyl sn glycerol dihexadecanoyl n C160 -> diacyl - phosphatidylglycerol (total)  (cytoplasm)

12. lipid1
   Rtotal c <-> Decanoate (n-C10:0) + Dodecanoate (n-C12:0) + Hexadecanoate (n-C16:0) + Hexadecenoate (n-C16:1) + Hexanoate (n-C6:0) + Octadecanoate (n-C18:0) + Octadecenoate (n-C18:1) + Octanoate (n-C8:0) + Tetradecanoate (n-C14:0) + Tetradecenoate (n-C14:1)  (cytoplasm)

13. lipid2
   Rtotalcoa c <-> Decanoyl-CoA (n-C10:0CoA) + Dodecanoyl-CoA (n-C12:0CoA) + Hexadecenoyl-CoA (n-C16:1CoA) + Hexanoyl-CoA (n-C6:0CoA) + Octanoyl-CoA (n-C8:0CoA) + Octadecenoyl-CoA (n-C18:1CoA) + Palmitoyl-CoA (n-C16:0CoA) + Stearoyl-CoA (n-C18:0CoA) + Tetradecanoyl-CoA (n-C14:0CoA) + Tetradecenoyl-CoA (n-C14:1CoA)  (cytoplasm)

14. Cysteine lyase (nadph) (CYSLY3)
   L-Cysteine + H+ + Nicotinamide adenine dinucleotide phosphate - reduced -> L-Alanine + Hydrogen sulfide + Nicotinamide adenine dinucleotide phosphate  (cytoplasm)

15. generic_biomass
   0.1364 L-Alanine + 0.1349 L-Arginine + 0.6245 L-Asparagine + 0.2994 L-Aspartate + 60.01 ATP + 0.0674 L-Cysteine + 0.1353 L-Glutamine + 0.3505 L-Glutamate + 0.1827 Glycine + 0.1063 L-Histidine + 0.3566 L-Isoleucine + 0.3405 L-Leucine + 0.5124 L-Lysine + 0.1019 L-Methionine + 0.1823 L-Phenylalanine + 0.1085 L-Proline + 0.3055 L-Serine + 0.2045 L-Threonine + 0.02095 L-Tryptophan + 0.1379 L-Tyrosine + 0.203 L-Valine -> 59.81 ADP + biomass + 59.81 H+ + 59.806 Phosphate  (cytoplasm)